One subsystem of 306537.10 (emmamglass/PATHGENN), a genome-scale metabolic model of Corynebacterium jeikeium K411: 3 reactions and 2 genes.
The model file names no subsystems; reactions are grouped by the subsystem or pathway that their identifiers have in BiGG, VMH, KEGG or MetaCyc, so a group may be only a fragment of its pathway.
The model names genes by KEGG entries, such as sphb:EP837_03326. These are probably homologs, not this organism's own genes.

- (S,S)-2,3-Butanediol + NAD ⇌ NADH + H+ + ACTN in the cytosol. (S,S)-Butane-2,3-diol:NAD+ oxidoreductase (EC 1.1.1.76), encoded by sphb:EP837_03326.
- ACTN + NAD ⇌ DTYL + NADH + H+ in the cytosol. Acetoin:NAD+ oxidoreductase (EC 1.1.1.-, 1.1.1.304, 1.1.1.5), encoded by sphb:EP837_03326.
- H+ + (2S)-2-hydroxy-2-methyl-3-oxobutanoate → (-)-acetoin + CO2 in the cytosol. (S)-2-Hydroxy-2-Methyl-3-Oxobutanoate Carboxy-Lyase (EC 4.1.1.5), encoded by cjk:jk0157.

Genes: sphb:EP837_03326, cjk:jk0157

Subsystem: Butanoate metabolism